A KEGG organism pathway
Organism: Rhodospirillum rubrum F11 (Prokaryotes > Bacteria > Alphaproteobacteria > Rhodospirillum)
The steps and any description are KEGG's general ones. This genome's genes are matched to them by orthology.

[Reaction sequence 1 (genes listed for only part of it)]
1) Tetrahydrofolate <=> 5,10-Methylenetetrahydrofolate. 5,10-Methylenetetrahydrofolate + Glycine + H2O <=> Tetrahydrofolate + L-Serine (R00945, EC 2.1.2.1). Catalysed by glycine hydroxymethyltransferase: glyA (F11_09395), F11_05890.
2) 5,10-Methylenetetrahydrofolate <=> 5,10-Methenyltetrahydrofolate. 5,10-Methylenetetrahydrofolate + NADP+ <=> 5,10-Methenyltetrahydrofolate + NADPH (R01220, EC 1.5.1.5). Catalysed by methylenetetrahydrofolate dehydrogenase (NADP+) / methenyltetrahydrofolate cyclohydrolase: F11_02855.
3) 5,10-Methenyltetrahydrofolate <=> 10-Formyltetrahydrofolate. 5,10-Methenyltetrahydrofolate + H2O <=> 10-Formyltetrahydrofolate + H+ (R01655, EC 3.5.4.9). Catalysed by methylenetetrahydrofolate dehydrogenase (NADP+) / methenyltetrahydrofolate cyclohydrolase: F11_02855.
4) 10-Formyltetrahydrofolate <=> Tetrahydrofolate. Reaction R00943. No gene is listed for this step.

[Further reactions]
- 5-Methyltetrahydrofolate <=> Tetrahydrofolate. 5-Methyltetrahydrofolate + L-Homocysteine <=> Tetrahydrofolate + L-Methionine (R00946, EC 2.1.1.13). Catalysed by 5-methyltetrahydrofolate--homocysteine methyltransferase: F11_07900.
- Tetrahydrofolate <=> 5,10-Methylenetetrahydrofolate. [Protein]-S8-aminomethyldihydrolipoyllysine + Tetrahydrofolate <=> Dihydrolipoylprotein + 5,10-Methylenetetrahydrofolate + Ammonia (R04125, EC 2.1.2.10). Catalysed by glycine cleavage system T protein (aminomethyltransferase): F11_15630.
- 5,10-Methylenetetrahydrofolate <=> Tetrahydrofolate. 5,10-Methylenetetrahydrofolate + dUMP + NADPH + H+ <=> Tetrahydrofolate + dTMP + NADP+ (R06613, EC 2.1.1.148). Catalysed by thymidylate synthase (FAD): F11_14325.
- 5,10-Methylenetetrahydrofolate => 5-Methyltetrahydrofolate. 5-Methyltetrahydrofolate + NAD+ <=> 5,10-Methylenetetrahydrofolate + NADH + H+ (R07168, EC 1.5.1.54). Catalysed by methylenetetrahydrofolate reductase (NADH): F11_07895.
- 5,10-Methenyltetrahydrofolate => Folinic acid. Folinic acid <=> 5,10-Methenyltetrahydrofolate + H2O (R02300, EC 2.1.2.10). Catalysed by glycine cleavage system T protein (aminomethyltransferase): F11_15630.
- Folinic acid => 5,10-Methenyltetrahydrofolate. ATP + Folinic acid + H+ <=> ADP + Orthophosphate + 5,10-Methenyltetrahydrofolate (R02301, EC 6.3.3.2). Catalysed by 5-formyltetrahydrofolate cyclo-ligase: F11_05585.
- 5,10-Methenyltetrahydrofolate => Tetrahydrofolate. 5'-Phosphoribosylglycinamide + 5,10-Methenyltetrahydrofolate + H2O <=> 5'-Phosphoribosyl-N-formylglycinamide + Tetrahydrofolate (R04326, EC 2.1.2.2). Catalysed by phosphoribosylglycinamide formyltransferase 1: F11_11170.
- 10-Formyltetrahydrofolate => Tetrahydrofolate. 10-Formyltetrahydrofolate + H2O <=> Formate + Tetrahydrofolate (R00944, EC 3.5.1.10). Catalysed by formyltetrahydrofolate deformylase: F11_02850.
- 10-Formyltetrahydrofolate => Tetrahydrofolate. L-Methionyl-tRNA + 10-Formyltetrahydrofolate <=> Tetrahydrofolate + N-Formylmethionyl-tRNA (R03940, EC 2.1.2.9). Catalysed by methionyl-tRNA formyltransferase: F11_17180.
- 10-Formyltetrahydrofolate <=> Tetrahydrofolate. 10-Formyltetrahydrofolate + 5'-Phosphoribosylglycinamide <=> Tetrahydrofolate + 5'-Phosphoribosyl-N-formylglycinamide (R04325, EC 2.1.2.2). Catalysed by phosphoribosylglycinamide formyltransferase 1: F11_11170.
- 10-Formyltetrahydrofolate <=> Tetrahydrofolate. 10-Formyltetrahydrofolate + 1-(5'-Phosphoribosyl)-5-amino-4-imidazolecarboxamide <=> Tetrahydrofolate + 1-(5'-Phosphoribosyl)-5-formamido-4-imidazolecarboxamide (R04560, EC 2.1.2.3). Catalysed by phosphoribosylaminoimidazolecarboxamide formyltransferase / IMP cyclohydrolase: purH (F11_18700).

This pathway is One carbon pool by folate - Rhodospirillum rubrum F11.
KEGG pathway rrf00670
Class: Metabolism > Metabolism of cofactors and vitamins

[Modules complete in this genome]
- Cysteine biosynthesis, homocysteine + serine => cysteine (M00338)
- Glycine cleavage system (M00621)
